55583.0 (lanl/friendlyNets): Reactions with no subsystem (part 1 of 2)
Organism: Dehalobacter restrictus
220 reactions and 173 genes.

1. FACOAL160(ISO), EC 6.2.1.3
   fa6 + ATP + CoA -> AMP + fa6coa + PPi  (cytosol)
   Genes: WP_243140701.1 or WP_243140700.1 or WP_019225415.1

2. DNA replication
   -> DNA replication  (cytosol)
   Genes: (WP_019225611.1 and WP_176714428.1 and WP_019224913.1 and WP_019226479.1 and WP_242871500.1 and WP_019225540.1 and WP_019224895.1 and WP_015042343.1 and WP_158208689.1 and WP_019226571.1 and WP_019224894.1 and WP_019225541.1 and WP_019224898.1 and WP_025205369.1 and WP_019224868.1 and WP_019224872.1) or WP_019225730.1 or WP_025205409.1

3. biomass
   0.00309563 glycerol teichoic acid (n=45), linked, unsubstituted + 0.00719528 Sulfate + 0.00309563 Stearoyllipoteichoic acid (n=24), linked, glucose substituted + 0.0251172 phosphatidylethanolamine dioctadecanoyl + 0.00719528 Heme + 0.00309563 glycerol teichoic acid (n=45), linked, D-ala substituted + 0.00309563 tcam + 0.00719528 GSH + 0.00309563 Stearoyllipoteichoic acid (n=24), linked, D-alanine substituted + 0.00719528 Cl- + 0.00309563 glycerol teichoic acid (n=45), linked, glucose substituted + 0.0116907 dGTP + 0.00719528 S-Adenosyl-L-methionine + 0.409331 Glycine + 0.176189 L-Phenylalanine + RNA transcription + Protein biosynthesis + 0.00719528 Siroheme + 0.161028 L-Proline + 0.00719528 Calomide + 0.00719528 Mn2+ + 0.00719528 Tetrahydrofolate + 0.00719528 FAD + 0.0544956 L-Tryptophan + 0.0151845 TTP + 0.0424026 GTP + 0.11104 L-Tyrosine + 0.0251172 Phosphatidylglycerol dioctadecanoyl + 0.186842 L-Threonine + 0.00309563 Stearoyllipoteichoic acid (n=24), linked, unsubstituted + 0.267561 L-Alanine + 0.0261242 CTP + 0.261005 L-Glutamine + 41.2914 ATP + 0.00719528 NADP + 0.056954 L-Cysteine + 0.00719528 Fe2+ + 0.00719528 BIOT + 0.193398 L-Arginine + 0.00719528 Putrescine + 0.34746 L-Leucine + 0.00719528 UDP-N-acetylglucosamine + 0.0251172 Stearoylcardiolipin (B. subtilis) + 0.00719528 CoA + 0.00719528 ACP + 0.00719528 Spermidine + 0.00309563 Stearoyllipoteichoic acid (n=24), linked, N-acetyl-D-glucosamine + 0.148326 L-Aspartate + 0.00719528 TPP + 0.00719528 Mg + 0.00309563 Bactoprenyl diphosphate + 0.00719528 NAD + DNA replication + 0.261005 L-Glutamate + 0.00309563 Peptidoglycan polymer (n subunits) + 0.0151845 dATP + 0.00719528 FMN + 0.00719528 Ca2+ + 0.00719528 K+ + 0.216753 L-Serine + 0.00719528 Zn2+ + 0.00719528 Menaquinone 8 + 0.307716 L-Valine + 0.148326 L-Asparagine + 41.257 H+ + 0.0819482 L-Histidine + 0.113498 L-Methionine + 0.0116907 dCTP + 0.00719528 Riboflavin + 0.270429 L-Isoleucine + 0.0282247 UTP + 0.00719528 5-Methyltetrahydrofolate + 0.00719528 fe3 + 0.323695 L-Lysine + 0.00719528 10-Formyltetrahydrofolate + 0.00719528 Ubiquinone-8 + 0.00719528 Co2+ + 0.00719528 Cu2+ + 0.00719528 Pyridoxal phosphate + 0.00719528 2-Demethylmenaquinone 8 -> Biomass + 0.00719528 Cobinamide + 41.2498 Phosphate + 0.00719528 apo-ACP + 0.00719528 Dimethylbenzimidazole + 41.257 ADP + 0.0123825 Peptidoglycan polymer (n-1 subunits) + 45.354 H2O + 0.184897 PPi  (cytosol)

4. Peptidoglycan subunit synthesis
   Peptidoglycan polymer (n-1 subunits) + Undecaprenyl-diphospho-N-acetylmuramoyl--N-acetylglucosamine-L-ala-D-glu-meso-2-6-diaminopimeloyl-D-ala-D-ala <-> Peptidoglycan polymer (n subunits) + Bactoprenyl diphosphate  (cytosol)
   Genes: WP_019226885.1

5. O16 antigen polymerase (periplasm)
   (O16 antigen)x2 undecaprenyl diphosphate + O16 antigen undecaprenyl diphosphate <-> Bactoprenyl diphosphate + (O16 antigen)x3 undecaprenyl diphosphate  (cytosol)
   Genes: WP_025206177.1

6. O16 antigen polymerase (periplasm)
   2 O16 antigen undecaprenyl diphosphate <-> Bactoprenyl diphosphate + (O16 antigen)x2 undecaprenyl diphosphate  (cytosol)
   Genes: WP_025206177.1

7. Teichoic acid (glucose substituted) export, EC 3.6.3.40
   Prenol-45n teichoic acid-glucose substituted + Peptidoglycan polymer (n-1 subunits) -> H+ + Undecaprenylphosphate + glycerol teichoic acid (n=45), linked, glucose substituted  (cytosol)

8. Teichoic acid (unsubstituted) export, EC 3.6.3.40
   Prenol-45n teichoic acid + Peptidoglycan polymer (n-1 subunits) -> H+ + Undecaprenylphosphate + glycerol teichoic acid (n=45), linked, unsubstituted  (cytosol)

9. Teichoic acid (D-alanine substituted) export, EC 3.6.3.40
   Prenol-45n teichoic acid-alanine substituted + Peptidoglycan polymer (n-1 subunits) -> H+ + Undecaprenylphosphate + glycerol teichoic acid (n=45), linked, D-ala substituted  (cytosol)

10. aminopeptidase, EC 3.4.13.18
   H2O + gly-asp-L <-> Glycine + L-Aspartate  (cytosol)
   Genes: WP_019225216.1 or WP_019225820.1

11. Gly-Phe aminopeptidase, EC 3.4.11.2
   Gly-Phe + H2O <-> L-Phenylalanine + Glycine  (cytosol)
   Genes: WP_019225216.1 or WP_019225820.1

12. aminopeptidase, EC 3.4.13.18
   L-alanylglycine + H2O <-> L-Alanine + Glycine  (cytosol)
   Genes: WP_019225216.1 or WP_019225820.1

13. Gly-Try aminopeptidase, EC 3.4.11.2
   Gly-Tyr + H2O <-> L-Tyrosine + Glycine  (cytosol)
   Genes: WP_019225216.1 or WP_019225820.1

14. aminopeptidase, EC 3.4.13.18
   Gly-Gln + H2O <-> Glycine + L-Glutamine  (cytosol)
   Genes: WP_019225216.1 or WP_019225820.1

15. Gly-Cys aminopeptidase, EC 3.4.11.2
   Gly-Cys + H2O <-> Glycine + L-Cysteine  (cytosol)
   Genes: WP_019225216.1 or WP_019225820.1

16. methionyl aminopeptidase
   gly-glu-L + H2O <-> L-Glutamate + Glycine  (cytosol)
   Genes: WP_019225216.1 or WP_019225820.1

17. 10-Formyltetrahydrofolate:L-glutamate ligase (ADP-forming), EC 6.3.2.12, 6.3.2.17
   10-Formyltetrahydrofolate + ATP + L-Glutamate -> 10-Formyl-THF-L-glutamate + ADP + Phosphate + H+  (cytosol)
   Genes: WP_025206124.1 and WP_025206124.1

18. methionyl aminopeptidase
   ala-L-glu-L + H2O <-> L-Glutamate + L-Alanine  (cytosol)
   Genes: WP_019225216.1 or WP_019225820.1

19. methionyl aminopeptidase
   ala-L-Thr-L + H2O <-> L-Threonine + L-Alanine  (cytosol)
   Genes: WP_019225216.1 or WP_019225820.1

20. aminopeptidase, EC 3.4.13.18
   Ala-Gln + H2O <-> L-Alanine + L-Glutamine  (cytosol)
   Genes: WP_019225216.1 or WP_019225820.1

21. aminopeptidase, EC 3.4.13.18
   ala-L-asp-L + H2O <-> L-Alanine + L-Aspartate  (cytosol)
   Genes: WP_019225216.1 or WP_019225820.1

22. aminopeptidase, EC 3.4.13.18
   Ala-His + H2O <-> L-Alanine + L-Histidine  (cytosol)
   Genes: WP_019225216.1 or WP_019225820.1

23. methionyl aminopeptidase
   met-L-ala-L + H2O + H+ <-> L-Alanine + L-Methionine  (cytosol)
   Genes: WP_019225216.1 or WP_019225820.1

24. aminopeptidase, EC 3.4.13.18
   Gly-Met + H2O <-> Glycine + L-Methionine  (cytosol)
   Genes: WP_019225216.1 or WP_019225820.1

25. Gly-Leu aminopeptidase, EC 3.4.11.2
   Gly-Leu + H2O <-> Glycine + L-Leucine  (cytosol)
   Genes: WP_019225216.1 or WP_019225820.1

26. methionyl aminopeptidase
   gly-asn-L + H2O <-> Glycine + L-Asparagine  (cytosol)
   Genes: WP_019225216.1 or WP_019225820.1

27. O-Succinylbenzoyl-CoA 1,4-dihydroxy-2-naphthoate-lyase, EC 4.1.3.36
   Succinylbenzoyl-CoA -> CoA + 1-4-Dihydroxy-2-naphthoate  (cytosol)
   Genes: WP_158208275.1

28. Lysophospholipase L1 (2-acylglycerophosphoethanolamine, n-C16:1) (periplasm), EC 3.1.1.5
   1-Acyl-sn-glycero-3-phosphoethanolamine hexadec-9-enoyl + H2O <-> Glycerophosphoethanolamine + hexadecenoate + H+  (cytosol)
   Genes: WP_019226728.1

29. Lysophospholipase L2 (2-acylglycerophosphoethanolamine, n-C12:0), EC 3.1.1.5
   2-Acyl-sn-glycero-3-phosphoethanolamine dodecanoyl + H2O <-> H+ + Glycerophosphoethanolamine + ddca  (cytosol)
   Genes: WP_019226728.1

30. Lysophospholipase L1 (2-acylglycerophosphoethanolamine, n-C18:1) (periplasm), EC 3.1.1.5
   L-2-Lysophosphatidylethanolamine + H2O <-> H+ + Glycerophosphoethanolamine + octadecenoate  (cytosol)
   Genes: WP_019226728.1

31. Lysophospholipase L2 (2-acylglycerophosphoethanolamine, n-C16:0), EC 3.1.1.5
   2-Acyl-sn-glycero-3-phosphoethanolamine (n-C16:0) + H2O <-> Palmitate + H+ + Glycerophosphoethanolamine  (cytosol)
   Genes: WP_019226728.1

32. Lysophospholipase L1 (2-acylglycerophosphotidate, n-C16:0) (periplasm), EC 3.1.1.5
   1-hexadecanoyl-sn-glycerol 3-phosphate + H2O <-> 2 H+ + Glycerol-3-phosphate + Palmitate  (cytosol)
   Genes: WP_019226728.1

33. isopentadecanoyl-CDPdiacylglycerol:sn-glycerol-3-phosphate 3-phosphatidyltransferase, EC 2.7.8.5
   Glycerol-3-phosphate + CDP-1,2-diisopentadecanoylglycerol <-> Diisopentadecanoylphosphatidylglycerophosphate + CMP  (cytosol)
   Genes: WP_019226762.1

34. Lysophospholipase L2 (2-acylglycerophosphotidate, n-C12:0), EC 3.1.1.5
   2-dodecanoyl-sn-glycerol 3-phosphate + H2O <-> ddca + 2 H+ + Glycerol-3-phosphate  (cytosol)
   Genes: WP_019226728.1

35. Lysophospholipase L1 (2-acylglycerophosphotidate, n-C12:0) (periplasm), EC 3.1.1.5
   1-dodecanoyl-sn-glycerol 3-phosphate + H2O <-> H+ + Glycerol-3-phosphate + ddca  (cytosol)
   Genes: WP_019226728.1

36. Lysophospholipase L2 (2-acylglycerophosphotidate, n-C18:1), EC 3.1.1.5
   2-octadec-11-enoyl-sn-glycerol 3-phosphate + H2O <-> octadecenoate + 2 H+ + Glycerol-3-phosphate  (cytosol)
   Genes: WP_019226728.1

37. Lysophospholipase L1 (2-acylglycerophosphotidate, n-C18:1) (periplasm), EC 3.1.1.5
   1-octadec-11-enoyl-sn-glycerol 3-phosphate + H2O <-> 2 H+ + Glycerol-3-phosphate + octadecenoate  (cytosol)
   Genes: WP_019226728.1

38. anteisopentadecanoyl-CDPdiacylglycerol:sn-glycerol-3-phosphate 3-phosphatidyltransferase, EC 2.7.8.5
   CDP-1,2-dianteisopentadecanoylglycerol + Glycerol-3-phosphate <-> Dianteisopentadecanoylphosphatidylglycerophosphate + CMP  (cytosol)
   Genes: WP_019226762.1

39. Phosphatidylglycerol synthase (n-C16:0), EC 2.7.8.5
   CDP-1,2-dihexadecanoylglycerol + Glycerol-3-phosphate <-> Phosphatidylglycerophosphate dihexadecanoyl + CMP  (cytosol)
   Genes: WP_019226762.1

40. Phosphatidylglycerol synthase (n-C18:1), EC 2.7.8.5
   CDP-1,2-dioctadec-11-enoylglycerol + Glycerol-3-phosphate <-> Phosphatidylglycerophosphate dioctadec-11-enoyl + CMP  (cytosol)
   Genes: WP_019226762.1

41. Lysophospholipase L2 (2-acylglycerophosphotidate, n-C18:0), EC 3.1.1.5
   2-octadecanoyl-sn-glycerol 3-phosphate + H2O <-> ocdca + 2 H+ + Glycerol-3-phosphate  (cytosol)
   Genes: WP_019226728.1

42. Lysophospholipase L1 (2-acylglycerophosphotidate, n-C18:0) (periplasm), EC 3.1.1.5
   1-octadecanoyl-sn-glycerol 3-phosphate + H2O <-> H+ + Glycerol-3-phosphate + ocdca  (cytosol)
   Genes: WP_019226728.1

43. isohexadecanoyl-CDPdiacylglycerol:sn-glycerol-3-phosphate 3-phosphatidyltransferase, EC 2.7.8.5
   Glycerol-3-phosphate + CDP-1,2-diisohexadecanoylglycerol <-> Diisohexadecanoylphosphatidylglycerophosphate + CMP  (cytosol)
   Genes: WP_019226762.1

44. Lysophospholipase L2 (2-acylglycerophosphotidate, n-C16:1), EC 3.1.1.5
   2-hexadec-9-enoyl-sn-glycerol 3-phosphate + H2O <-> 2 H+ + Glycerol-3-phosphate + hexadecenoate  (cytosol)
   Genes: WP_019226728.1

45. glycerol-3-phosphate acyltransferase (C12:0), EC 2.3.1.15
   Glycerol-3-phosphate + Dodecanoyl-ACP -> ACP + 1-dodecanoyl-sn-glycerol 3-phosphate  (cytosol)
   Genes: WP_015044197.1 or WP_019224676.1

46. acyl-[acyl-carrier-protein] synthetase  (n-C16:1), EC 6.2.1.20
   ATP + ACP + hexadecenoate -> Hexadecenoyl-ACP + PPi + AMP + 2 H+  (cytosol)
   Genes: WP_015044197.1 or WP_019224676.1

47. laurate-[acyl-carrier-protein] ligase, EC 6.2.1.20
   ATP + ddca + ACP -> PPi + AMP + H+ + Dodecanoyl-ACP  (cytosol)
   Genes: WP_015044197.1 or WP_019224676.1

48. acyl-[acyl-carrier-protein] synthetase  (n-C14:1), EC 6.2.1.20
   ATP + ACP + tetradecenoate -> PPi + AMP + 2 H+ + Tetradecenoyl-ACP  (cytosol)
   Genes: WP_015044197.1 or WP_019224676.1

49. glycerol-3-phosphate acyltransferase (C14:1), EC 2.3.1.15
   Tetradecenoyl-ACP + 2 H+ + Glycerol-3-phosphate -> ACP + 1-tetradec-7-enoyl-sn-glycerol 3-phosphate  (cytosol)
   Genes: WP_015044197.1 or WP_019224676.1

50. Lysophospholipase L1 (2-acylglycerophosphotidate, n-C14:1) (periplasm), EC 3.1.1.5
   1-tetradec-7-enoyl-sn-glycerol 3-phosphate + H2O -> tetradecenoate + 2 H+ + Glycerol-3-phosphate  (cytosol)
   Genes: WP_019226728.1

51. Phosphatidylglycerol synthase (n-C18:0), EC 2.7.8.5
   Glycerol-3-phosphate + CDP-1,2-dioctadecanoylglycerol <-> Phosphatidylglycerophosphate dioctadecanoyl + CMP  (cytosol)
   Genes: WP_019226762.1

52. phosphatidylglycerol phosphate phosphatase (n-C18:0), EC 3.1.3.27
   H2O + Phosphatidylglycerophosphate dioctadecanoyl -> Phosphate + H+ + Phosphatidylglycerol dioctadecanoyl  (cytosol)

53. stearoyl-cardiolipin synthase
   2 Phosphatidylglycerol dioctadecanoyl <-> Glycerol + Stearoylcardiolipin (B. subtilis)  (cytosol)
   Genes: WP_242871512.1

54. isoheptadecanoyl-cardiolipin synthase
   2 Diisoheptadecanoylphosphatidylglycerol <-> Isoheptadecanoylcardiolipin (B. subtilis) + Glycerol  (cytosol)
   Genes: WP_242871512.1

55. anteisoheptadecanoyl-cardiolipin synthase
   2 Dianteisoheptadecanoylphosphatidylglycerol <-> Anteisoheptadecanoylcardiolipin (B. subtilis) + Glycerol  (cytosol)
   Genes: WP_242871512.1

56. myristoyl-cardiolipin synthase
   2 Phosphatidylglycerol ditetradecanoyl <-> Myristoylcardiolipin (B. subtilis) + Glycerol  (cytosol)
   Genes: WP_242871512.1

57. isohexadecanoyl-cardiolipin synthase
   2 Diisohexadecanoylphosphatidylglycerol <-> Isohexadecanoylcardiolipin (B. subtilis) + Glycerol  (cytosol)
   Genes: WP_242871512.1

58. isopentadecanoyl-cardiolipin synthase
   2 Diisopentadecanoylphosphatidylglycerol <-> Isopentadecanoylcardiolipin (B. subtilis) + Glycerol  (cytosol)
   Genes: WP_242871512.1

59. palmitoyl-cardiolipin synthase
   2 Phosphatidylglycerol dihexadecanoyl <-> Palmitoylcardiolipin (B. subtilis) + Glycerol  (cytosol)
   Genes: WP_242871512.1

60. isotetradecanoyl-cardiolipin synthase
   2 Diisotetradecanoylphosphatidylglycerol <-> Isotetradecanoylcardiolipin (B. subtilis) + Glycerol  (cytosol)
   Genes: WP_242871512.1

61. anteisopentadecanoyl-cardiolipin synthase
   2 Dianteisopentadecanoylphosphatidylglycerol <-> Anteisopentadecanoylcardiolipin (B. subtilis) + Glycerol  (cytosol)
   Genes: WP_242871512.1

62. Lysophospholipase L2 (2-acylglycerophosphotidate, n-C16:0), EC 3.1.1.5
   2-hexadecanoyl-sn-glycerol 3-phosphate + H2O <-> 2 H+ + Glycerol-3-phosphate + Palmitate  (cytosol)
   Genes: WP_019226728.1

63. Phosphatidylglycerol synthase (n-C14:1), EC 2.7.8.5
   Glycerol-3-phosphate + CDP-1,2-ditetradec-7-enoylglycerol <-> Phosphatidylglycerophosphate ditetradec-7-enoyl + CMP  (cytosol)
   Genes: WP_019226762.1

64. Lysophospholipase L2 (2-acylglycerophosphotidate, n-C14:0), EC 3.1.1.5
   2-tetradecanoyl-sn-glycerol 3-phosphate + H2O <-> 2 H+ + Glycerol-3-phosphate + Myristic acid  (cytosol)
   Genes: WP_019226728.1

65. anteisoheptadecanoyl-CDPdiacylglycerol:sn-glycerol-3-phosphate 3-phosphatidyltransferase, EC 2.7.8.5
   Glycerol-3-phosphate + CDP-1,2-dianteisoheptadecanoylglycerol <-> Dianteisoheptadecanoylphosphatidylglycerophosphate + CMP  (cytosol)
   Genes: WP_019226762.1

66. Phosphatidylglycerol synthase (n-C14:0), EC 2.7.8.5
   CDP-1,2-ditetradecanoylglycerol + Glycerol-3-phosphate <-> Phosphatidylglycerophosphate ditetradecanoyl + CMP  (cytosol)
   Genes: WP_019226762.1

67. isoheptadecanoyl-CDPdiacylglycerol:sn-glycerol-3-phosphate 3-phosphatidyltransferase, EC 2.7.8.5
   CDP-1,2-diisoheptadecanoylglycerol + Glycerol-3-phosphate <-> Diisoheptadecanoylphosphatidylglycerophosphate + CMP  (cytosol)
   Genes: WP_019226762.1

68. glycerol-3-phosphate acyltransferase (C16:0), EC 2.3.1.15
   Palmitoyl-ACP + 2 H+ + Glycerol-3-phosphate -> ACP + 1-hexadecanoyl-sn-glycerol 3-phosphate  (cytosol)
   Genes: WP_015044197.1 or WP_019224676.1

69. Lysophospholipase L1 (2-acylglycerophosphotidate, n-C16:1) (periplasm), EC 3.1.1.5
   1-hexadec-9-enoyl-sn-glycerol 3-phosphate + H2O <-> 2 H+ + Glycerol-3-phosphate + hexadecenoate  (cytosol)
   Genes: WP_019226728.1

70. isotetradecanoyl-CDPdiacylglycerol:sn-glycerol-3-phosphate 3-phosphatidyltransferase, EC 2.7.8.5
   Glycerol-3-phosphate + CDP-1,2-diisotetradecanoylglycerol <-> Diisotetradecanoylphosphatidylglycerophosphate + CMP  (cytosol)
   Genes: WP_019226762.1

71. Lysophospholipase L1 (2-acylglycerophosphotidate, n-C14:0) (periplasm), EC 3.1.1.5
   H2O + 1-tetradecanoyl-sn-glycerol 3-phosphate <-> H+ + Glycerol-3-phosphate + Myristic acid  (cytosol)
   Genes: WP_019226728.1

72. Phosphatidylglycerol synthase (n-C12:0), EC 2.7.8.5
   Glycerol-3-phosphate + CDP-1,2-didodecanoylglycerol <-> Phosphatidylglycerophosphate didodecanoyl + CMP  (cytosol)
   Genes: WP_019226762.1

73. Phosphatidylglycerol synthase (n-C16:1), EC 2.7.8.5
   Glycerol-3-phosphate + CDP-1,2-dihexadec-9-enoylglycerol <-> Phosphatidylglycerophosphate dihexadec-9-enoyl + CMP  (cytosol)
   Genes: WP_019226762.1

74. Lysophospholipase L2 (2-acylglycerophosphoethanolamine, n-C14:0), EC 3.1.1.5
   2-Acyl-sn-glycero-3-phosphoethanolamine tetradecanoyl + H2O <-> Myristic acid + H+ + Glycerophosphoethanolamine  (cytosol)
   Genes: WP_019226728.1

75. Lysophospholipase L2 (2-acylglycerophosphoethanolamine, n-C18:1), EC 3.1.1.5
   2-Acyl-sn-glycero-3-phosphoethanolamine octadec-11-enoyl + H2O <-> H+ + Glycerophosphoethanolamine + octadecenoate  (cytosol)
   Genes: WP_019226728.1

76. Lysophospholipase L2 (2-acylglycerophosphoethanolamine, n-C18:0), EC 3.1.1.5
   2-Acyl-sn-glycero-3-phosphoethanolamine (n-C18:0) + H2O <-> H+ + Glycerophosphoethanolamine + ocdca  (cytosol)
   Genes: WP_019226728.1

77. Lysophospholipase L1 (2-acylglycerophosphoethanolamine, n-C14:0) (periplasm), EC 3.1.1.5
   1-Acyl-sn-glycero-3-phosphoethanolamine tetradecanoyl + H2O <-> H+ + Glycerophosphoethanolamine + Myristic acid  (cytosol)
   Genes: WP_019226728.1

78. Lysophospholipase L1 (2-acylglycerophosphoethanolamine, n-C12:0) (periplasm), EC 3.1.1.5
   1-Acyl-sn-glycero-3-phosphoethanolamine dodecanoyl + H2O <-> H+ + Glycerophosphoethanolamine + ddca  (cytosol)
   Genes: WP_019226728.1

79. Lysophospholipase L1 (2-acylglycerophosphoethanolamine, n-C16:0) (periplasm), EC 3.1.1.5
   1-Acyl-sn-glycero-3-phosphoethanolamine hexadecanoyl + H2O <-> H+ + Palmitate + Glycerophosphoethanolamine  (cytosol)
   Genes: WP_019226728.1

80. Lysophospholipase L1 (2-acylglycerophosphoglycerol, n-C16:0) (periplasm), EC 3.1.1.5
   1-Acyl-sn-glycero-3-phosphoglycerol hexadecanoyl + H2O <-> H+ + Palmitate + Glycerophosphoglycerol  (cytosol)
   Genes: WP_019226728.1

81. Lysophospholipase L2 (2-acylglycerophosphoglycerol, n-C16:0), EC 3.1.1.5
   2-Acyl-sn-glycero-3-phosphoglycerol hexadecanoyl + H2O <-> H+ + Palmitate + Glycerophosphoglycerol  (cytosol)
   Genes: WP_019226728.1

82. Lysophospholipase L1 (2-acylglycerophosphoglycerol, n-C16:1) (periplasm), EC 3.1.1.5
   1-Acyl-sn-glycero-3-phosphoglycerol hexadec-9-enoyl + H2O <-> Glycerophosphoglycerol + H+ + hexadecenoate  (cytosol)
   Genes: WP_019226728.1

83. Lysophospholipase L2 (2-acylglycerophosphoglycerol, n-C12:0), EC 3.1.1.5
   2-Acyl-sn-glycero-3-phosphoglycerol dodecanoyl + H2O <-> H+ + ddca + Glycerophosphoglycerol  (cytosol)
   Genes: WP_019226728.1

84. Lysophospholipase L1 (2-acylglycerophosphoglycerol, n-C12:0) (periplasm), EC 3.1.1.5
   1-Acyl-sn-glycero-3-phosphoglycerol dodecanoyl + H2O <-> H+ + ddca + Glycerophosphoglycerol  (cytosol)
   Genes: WP_019226728.1

85. Lysophospholipase L1 (2-acylglycerophosphoglycerol, n-C18:0) (periplasm), EC 3.1.1.5
   1-Acyl-sn-glycero-3-phosphoglycerol octadecanoyl + H2O <-> H+ + ocdca + Glycerophosphoglycerol  (cytosol)
   Genes: WP_019226728.1

86. Lysophospholipase L2 (2-acylglycerophosphoglycerol, n-C18:0), EC 3.1.1.5
   2-Acyl-sn-glycero-3-phosphoglycerol octadecanoyl + H2O <-> H+ + ocdca + Glycerophosphoglycerol  (cytosol)
   Genes: WP_019226728.1

87. Lysophospholipase L1 (2-acylglycerophosphoglycerol, n-C14:1) (periplasm), EC 3.1.1.5
   1-Acyl-sn-glycero-3-phosphoglycerol tetradec-7-enoyl + H2O <-> H+ + Glycerophosphoglycerol + tetradecenoate  (cytosol)
   Genes: WP_019226728.1

88. Lysophospholipase L2 (2-acylglycerophosphoglycerol, n-C14:0), EC 3.1.1.5
   2-Acyl-sn-glycero-3-phosphoglycerol tetradecanoyl + H2O <-> H+ + Glycerophosphoglycerol + Myristic acid  (cytosol)
   Genes: WP_019226728.1

89. Lysophospholipase L2 (2-acylglycerophosphoglycerol, n-C18:1), EC 3.1.1.5
   2-Acyl-sn-glycero-3-phosphoglycerol octadec-11-enoyl + H2O <-> H+ + Glycerophosphoglycerol + octadecenoate  (cytosol)
   Genes: WP_019226728.1

90. Lysophospholipase L1 (2-acylglycerophosphoglycerol, n-C14:0) (periplasm), EC 3.1.1.5
   1-Acyl-sn-glycero-3-phosphoglycerol tetradecanoyl + H2O <-> H+ + Glycerophosphoglycerol + Myristic acid  (cytosol)
   Genes: WP_019226728.1

91. Lysophospholipase L1 (2-acylglycerophosphoglycerol, n-C18:1) (periplasm), EC 3.1.1.5
   1-Acyl-sn-glycero-3-phosphoglycerol octadec-11-enoyl + H2O <-> H+ + Glycerophosphoglycerol + octadecenoate  (cytosol)
   Genes: WP_019226728.1

92. Lysophospholipase L2 (2-acylglycerophosphoglycerol, n-C16:1), EC 3.1.1.5
   2-Acyl-sn-glycero-3-phosphoglycerol hexadec-9-enoyl + H2O <-> H+ + Glycerophosphoglycerol + hexadecenoate  (cytosol)
   Genes: WP_019226728.1

93. fatty-acid--CoA ligase (hexadecenoate), peroxisomal
   ATP + CoA + hexadecenoate -> Hexadecenoyl-CoA + PPi + AMP  (cytosol)
   Genes: WP_243140701.1 or WP_243140700.1 or WP_019225415.1

94. Lysophospholipase L2 (2-acylglycerophosphoethanolamine, n-C16:1), EC 3.1.1.5
   2-Acyl-sn-glycero-3-phosphoethanolamine hexadec-9-enoyl + H2O <-> H+ + Glycerophosphoethanolamine + hexadecenoate  (cytosol)
   Genes: WP_019226728.1

95. Lysophospholipase L1 (2-acylglycerophosphoethanolamine, n-C14:1) (periplasm), EC 3.1.1.5
   1-Acyl-sn-glycero-3-phosphoethanolamine tetradec-7-enoyl + H2O <-> H+ + Glycerophosphoethanolamine + tetradecenoate  (cytosol)
   Genes: WP_019226728.1

96. fatty-acid--CoA ligase (octadecenoate)
   ATP + CoA + octadecenoate -> Octadecenoyl-CoA + PPi + AMP  (cytosol)
   Genes: WP_243140701.1 or WP_243140700.1 or WP_019225415.1

97. anteisopentadecanoyl-UDP-glucosyltransferase (monoglucosyl)
   1,2-Dianteisopentadecanoyl-sn-glycerol + UDP-glucose <-> UDP + Monoglucosyl-1,2 dianteisopentadecanoylglycerol  (cytosol)
   Genes: WP_026071848.1

98. anteisopentadecanoyl-UDP-glucosyltransferase (diglucosyl)
   UDP-glucose + Monoglucosyl-1,2 dianteisopentadecanoylglycerol <-> Diglucosyl-1,2 dianteisopentadecanoylglycerol + UDP  (cytosol)
   Genes: WP_026071848.1

99. 1-tetradecanoyl-sn-glycerol 3-phosphate O-acyltransferase (n-C14:0), EC 2.3.1.51
   Myristoyl-ACP + 1-tetradecanoyl-sn-glycerol 3-phosphate + H+ -> ACP + 1,2-ditetradecanoyl-sn-glycerol 3-phosphate  (cytosol)
   Genes: WP_068884472.1

100. CDP-diacylglycerol synthetase (n-C14:0), EC 2.7.7.41
   CTP + 1,2-ditetradecanoyl-sn-glycerol 3-phosphate -> PPi + H+ + CDP-1,2-ditetradecanoylglycerol  (cytosol)
   Genes: WP_025205402.1

101. isohexadecanoyl-phosphatidate cytidylyltransferase, EC 2.7.7.41
   1,2-diisohexadecanoyl-sn-glycerol 3-phosphate + CTP -> CDP-1,2-diisohexadecanoylglycerol + PPi + H+  (cytosol)
   Genes: WP_025205402.1

102. 12-methyl-3-hydroxy-tetra-decanoyl-ACP hydro-lyase, EC 4.2.1.0
   12-methyl-3-hydroxy-tetra-decanoyl-ACP <-> 12-methyl-trans-tetra-dec-2-enoyl-ACP + H2O  (cytosol)
   Genes: WP_019224682.1

103. Methyltransferase, EC 2.1.1.-
   Tetrahydropteroyltri-L-glutamate + S-Adenosyl-L-methionine -> 5-Methyltetrahydropteroyltri-L-glutamate + S-Adenosyl-homocysteine + H+  (cytosol)
   Genes: WP_158208026.1

104. Cobalt-precorrin-2 C(20)-methyltransferase, EC 2.1.1.151
   S-Adenosyl-L-methionine + 2 H+ + Cobalt-precorrin 2 <-> S-Adenosyl-homocysteine + Cobalt-precorrin 3  (cytosol)
   Genes: WP_025206227.1

105. S-adenosyl-L-methionine:(E)-prop-1-ene-1,2,3-tricarboxylate 2'-O-methyltransferase, EC 2.1.1.144
   trans-Aconitate + S-Adenosyl-L-methionine <-> (E)-3-(Methoxycarbonyl)pent-2-enedioate + S-Adenosyl-homocysteine  (cytosol)
   Genes: WP_019226264.1

106. CDP-diacylglycerol synthetase (n-C14:1), EC 2.7.7.41
   1,2-ditetradec-7-enoyl-sn-glycerol 3-phosphate + CTP -> CDP-1,2-ditetradec-7-enoylglycerol + PPi + H+  (cytosol)
   Genes: WP_025205402.1

107. 7-methyl-3-hydroxy-octanoyl-ACP hydro-lyase, EC 4.2.1.0
   7-methyl-3-hydroxy-octanoyl-ACP <-> 7-methyl-trans-oct-2-enoyl-ACP + H2O  (cytosol)
   Genes: WP_019224682.1

108. anteisoheptadecanoyl-UDP-glucosyltransferase (monoglucosyl)
   1,2-Dianteisoheptadecanoyl-sn-glycerol + UDP-glucose <-> Monoglucosyl-1,2 dianteisoheptadecanoylglycerol + UDP  (cytosol)
   Genes: WP_026071848.1

109. anteisoheptadecanoyl-UDP-glucosyltransferase (diglucosyl)
   UDP-glucose + Monoglucosyl-1,2 dianteisoheptadecanoylglycerol <-> Diglucosyl-1,2 dianteisoheptadecanoylglycerol + UDP  (cytosol)
   Genes: WP_026071848.1

110. NAD kinase (dTTP), EC 2.7.1.23
   TTP + NAD -> dTDP + NADP + H+  (cytosol)
   Genes: WP_019225578.1

111. palmitoyl-lipoteichoic acid synthesis (n=24), linked, N-acetylglucosamine substituted, EC 2.7.8.-
   Palmitoyllipoteichoic acid (n=24), linked, unsubstituted + 24 UDP-N-acetylglucosamine <-> Palmitoyllipoteichoic acid (n=24), linked, N-acetyl-D-glucosamine + 24 UDP  (cytosol)
   Genes: WP_019226483.1